One subsystem of iCN718 strain model 1400867.3, a genome-scale metabolic model of Acinetobacter baumannii strain 1400867.3: 4 reactions and 16 genes.

reaction | equation | compartment | EC | gene rule | PMID
Acetyl-CoA carboxylase | Acetyl-CoA + ATP C10H12N5O13P3 + Bicarbonate => ADP C10H12N5O10P2 + H+ + Malonyl CoA C24H33N7O19P3S + Phosphate | cytosol | 6.4.1.2 | (ABAYE0614 or ABAYE1537 or ABAYE1538 or ABAYE3153) and (ABAYE1537 or ABAYE2291 or ABAYE2438) | -
Malonyl-CoA-ACP transacylase | Acyl carrier protein + Malonyl CoA C24H33N7O19P3S => CoA + Malonyl-[acyl-carrier protein] | cytosol | 2.3.1.-, 2.3.1.0, 2.3.1.39 | ABAYE2227 or ABAYE2993 | -
Acetyl-CoA ACP transacylase | Acyl carrier protein + Acetyl-CoA => Acetyl-ACP + CoA | cytosol | 2.3.1.-, 2.3.1.179, 2.3.1.180 | ABAYE2562 | -
PPACO | Acyl carrier protein + Propanoyl-CoA => CoA + Propanoyl-ACP | cytosol | - | ABAYE1514 or ABAYE1706 or ABAYE2246 or (ABAYE2992 and ABAYE3250 and ABAYE2951 and ABAYE2562 and ABAYE1586) | -

Genes: ABAYE0614, ABAYE1537, ABAYE1538, ABAYE3153, ABAYE2291, ABAYE2438, ABAYE2227, ABAYE2993, ABAYE2562, ABAYE1514, ABAYE1706, ABAYE2246, ABAYE2992, ABAYE3250, ABAYE2951, ABAYE1586

Subsystem: Fatty acid biosynthesis